# De Novo Triacylglycerol Biosynthesis TG(18:4(6Z,9Z,12Z,15Z)/20:2(11Z,14Z)/22:2(13Z,16Z)) (SMP0076070, PW077086)

Organism: Bos taurus
Category: Metabolic

## Summary
A triglyceride (TG, triacylglycerol, TAG, or triacylglyceride) is an ester derived from glycerol and three fatty acids. Triglycerides are the main constituents of body fat in humans and other animals, as well as vegetable fat. They are also present in the blood to enable the bidirectional transference of adipose fat and blood glucose from the liver, and are a major component of human skin oils (Wikipedia). De novo biosynthesis of triglycerides is also known as the phosphatidic acid pathway, and it is mainly associated with the liver and adipose tissue. All membrane-localized enzymes are coloured dark green in the image. First, dihydroxyacetone phosphate (or glycerone phosphate) from glycolysis is used by the cytosolic enzyme glycerol-3-phosphate dehydrogenase [NAD(+)] to synthesize sn-glycerol 3-phosphate. Second, the mitochondrial outer membrane enzyme glycerol-3-phosphate acyltransferase esterifies an acyl-group to the sn-1 position of sn-glycerol 3-phosphate to form 1-acyl-sn-glycerol 3-phosphate (lysophosphatidic acid or LPA). The next three steps are localized to the endoplasmic reticulum membrane. The enzyme 1-acyl-sn-glycerol-3-phosphate acyltransferase converts LPA into phosphatidic acid (1,2-diacyl-sn-glycerol 3-phosphate) by esterifying an acyl-group to the sn-2 position of the glycerol backbone. Next, magnesium-dependent phosphatidate phosphatase catalyzes the conversion of phosphatidic acid into diacylglycerol. Last, the enzyme diacylglycerol O-acyltransferase synthesizes triacylglycerol from diacylglycerol and a fatty acyl-CoA.

## Reactions and transport
1. NADH + Dihydroxyacetone phosphate + Hydrogen Ion => NAD + Glycerol 3-phosphate; catalyst: Glycerol-3-phosphate dehydrogenase [NAD(+)], cytoplasmic (GPD1)
2. Glycerol 3-phosphate + Stearidonoyl-CoA => Coenzyme A + LPA(18:4(6Z,9Z,12Z,15Z)/0:0); catalyst: Dihydroxyacetone phosphate acyltransferase (GNPAT)
3. Transport: LPA(18:4(6Z,9Z,12Z,15Z)/0:0) [Mitochondrial Outer Membrane] => LPA(18:4(6Z,9Z,12Z,15Z)/0:0) [Endoplasmic Reticulum Membrane]
4. LPA(18:4(6Z,9Z,12Z,15Z)/0:0) + Eicosadienoyl-CoA => Coenzyme A + PA(18:4(6Z,9Z,12Z,15Z)/20:2(11Z,14Z)); catalyst: 1-acyl-sn-glycerol-3-phosphate acyltransferase alpha (AGPAT1)
5. Water + PA(18:4(6Z,9Z,12Z,15Z)/20:2(11Z,14Z)) => DG(18:4(6Z,9Z,12Z,15Z)/20:2(11Z,14Z)/0:0) + Phosphate; catalyst: Lipin 1 (LPIN1)
6. DG(18:4(6Z,9Z,12Z,15Z)/20:2(11Z,14Z)/0:0) + Docosadienoyl-CoA => Coenzyme A + TG(18:4(6Z,9Z,12Z,15Z)/20:2(11Z,14Z)/22:2(13Z,16Z)); catalyst: Diacylglycerol O-acyltransferase 1 (DGAT1)

## Linked pathways
Glycolysis via Dihydroxyacetone phosphate

## Proteins
Glycerol-3-phosphate dehydrogenase [NAD(+)], cytoplasmic (GPD1, Q5EA88); Dihydroxyacetone phosphate acyltransferase (GNPAT, A4IF87); Lipin 1 (LPIN1, E1BPE8); Diacylglycerol O-acyltransferase 1 (DGAT1, Q8MK44); 1-acyl-sn-glycerol-3-phosphate acyltransferase alpha (AGPAT1, Q95JH2)

## Metabolites
Coenzyme A; DG(18:4(6Z,9Z,12Z,15Z)/20:2(11Z,14Z)/0:0); Dihydroxyacetone phosphate; Docosadienoyl-CoA; Eicosadienoyl-CoA; Glycerol 3-phosphate; Hydrogen Ion; LPA(18:4(6Z,9Z,12Z,15Z)/0:0); NAD; NADH; PA(18:4(6Z,9Z,12Z,15Z)/20:2(11Z,14Z)); Phosphate; Stearidonoyl-CoA; TG(18:4(6Z,9Z,12Z,15Z)/20:2(11Z,14Z)/22:2(13Z,16Z)); Water

## References
PMID 8944226